AGORA2 Bacteroides stercoris ATCC 43183: Galactose metabolism
Organism: Bacteroides stercoris ATCC 43183
5 reactions and 9 genes.

reaction | equation | compartment | EC | gene rule | PMID
LACZ: b-galactosidase | H2O + Lactose -> D-Galactose + D-glucose | cytosol | 3.2.1.23 | 449673.7.peg.1435 or 449673.7.peg.1454 or 449673.7.peg.2246 or 449673.7.peg.3212 or 449673.7.peg.537 or 449673.7.peg.550 or 449673.7.peg.809 | -
GALK: Galactokinase | ATP + D-Galactose -> ADP + D-galactopyranose 1-phosphate + H+ | cytosol | 2.7.1.6 | 449673.7.peg.1610 | -
UGLT: UDPglucose-Hexose-1-Phosphate Uridylyltransferase | D-galactopyranose 1-phosphate + UDPglucose <-> D-Glucose 1-phosphate + UDP-D-galactose(2-) | cytosol | 2.7.7.12 | - | -
GALU: UTP-Glucose-1-Phosphate Uridylyltransferase | D-Glucose 1-phosphate + H+ + UTP <-> Diphosphate + UDPglucose | cytosol | 2.7.7.9 | - | -
UDPG4E: UDPglucose 4-Epimerase | UDPglucose <-> UDP-D-galactose(2-) | cytosol | 5.1.3.2 | 449673.7.peg.1097 | -

Genes: 449673.7.peg.1610, 449673.7.peg.1435, 449673.7.peg.1454, 449673.7.peg.2246, 449673.7.peg.3212, 449673.7.peg.537, 449673.7.peg.550, 449673.7.peg.809, 449673.7.peg.1097